Phenylalanine, tyrosine and tryptophan biosynthesis in Blattabacterium sp. (Nauphoeta cinerea)
Subsystem of KBase model GCF_000471965.1, a genome-scale metabolic model of Blattabacterium sp. (Nauphoeta cinerea). It holds 19 reactions and 14 genes.
The model file names no subsystems; reactions are grouped by the subsystem or pathway that their identifiers have in BiGG, VMH, KEGG or MetaCyc, so a group may be only a fragment of its pathway.

reaction | equation | compartment | EC | gene rule | PMID
Shikimate:NADP+ 3-oxidoreductase | NADP + Shikimate <=> NADPH + H+ + 3-Dehydroshikimate | cytosol | 1.1.1.25, 1.1.1.282 | K645_RS00715 | -
L-arogenate:2-oxoglutarate aminotransferase | Oxaloacetate + Pretyrosine <=> L-Aspartate + Prephenate | cytosol | 2.6.1.57, 2.6.1.78 | K645_RS01665 | -
Prephenate:NAD+ oxidoreductase(decarboxylating) | NAD + Prephenate => NADH + CO2 + p-hydroxyphenylpyruvate | cytosol | 1.3.1.12 | K645_RS01670 | -
Prephenate:NADP+ oxidoreductase(decarboxylating) | NADP + Prephenate => NADPH + CO2 + p-hydroxyphenylpyruvate | cytosol | 1.3.1.13 | K645_RS01670 | -
prephenate hydro-lyase (decarboxylating; phenylpyruvate-forming) | H+ + Prephenate => H2O + CO2 + Phenylpyruvate | cytosol | 4.2.1.51, 4.2.1.91 | K645_RS01660 | -
Phosphoenolpyruvate:D-erythrose-4-phosphate C-(1-carboxyvinyl)transferase (phosphate hydrolysing, 2-carboxy-2-oxoethyl-forming) | H2O + Phosphoenolpyruvate + D-Erythrose4-phosphate => Phosphate + DAHP | cytosol | 2.5.1.54, 4.1.2.15 | K645_RS01675 | -
2-Dehydro-3-deoxy-D-arabino-heptonate 7-phosphate phosphate-lyase (cyclyzing) | DAHP => Phosphate + 5-Dehydroquinate | cytosol | 4.2.3.4 | - | -
3-Dehydroquinate hydro-lyase | 5-Dehydroquinate => H2O + 3-Dehydroshikimate | cytosol | 4.2.1.10 | - | -
ATP:shikimate 3-phosphotransferase | ATP + Shikimate => ADP + H+ + 3-phosphoshikimate | cytosol | 2.7.1.71 | - | -
Phosphoenolpyruvate:3-phosphoshikimate 5-O-(1-carboxyvinyl)-transferase | Phosphoenolpyruvate + 3-phosphoshikimate <=> Phosphate + 5-O--1-Carboxyvinyl-3-phosphoshikimate | cytosol | 2.5.1.19 | K645_RS01985 | -
5-O-(1-Carboxyvinyl)-3-phosphoshikimate phosphate-lyase (chorismate-forming) | 5-O--1-Carboxyvinyl-3-phosphoshikimate => Phosphate + Chorismate | cytosol | 4.2.3.5 | K645_RS00920 | -
Chorismate pyruvate-lyase (amino-accepting) | L-Glutamine + Chorismate => Pyruvate + L-Glutamate + H+ + Anthranilate | cytosol | 4.1.3.27 | K645_RS02060 and K645_RS02065 | -
N-(5-Phospho-D-ribosyl)anthranilate:pyrophosphate phosphoribosyl-transferase | Anthranilate + PRPP => PPi + H+ + N-5-phosphoribosyl-anthranilate | cytosol | 2.4.2.18 | K645_RS02070 | -
N-(5-Phospho-beta-D-ribosyl)anthranilate ketol-isomerase | N-5-phosphoribosyl-anthranilate <=> 1-(2-carboxyphenylamino)-1-deoxyribulose 5-phosphate | cytosol | 5.3.1.24 | K645_RS02080 | -
1-(2-Carboxyphenylamino)-1-deoxy-D-ribulose-5-phosphate carboxy-lyase(cyclizing) | H+ + 1-(2-carboxyphenylamino)-1-deoxyribulose 5-phosphate => H2O + CO2 + Indoleglycerol phosphate | cytosol | 4.1.1.48 | K645_RS02075 | -
(1S,2R)-1-C-(indol-3-yl)glycerol 3-phosphate D-glyceraldehyde-3-phosphate-lyase | Indoleglycerol phosphate <=> Glyceraldehyde3-phosphate + indol | cytosol | 4.1.2.8, 4.2.1.20 | K645_RS02085 and K645_RS02090 | -
L-serine hydro-lyase (adding indole; L-tryptophan-forming) | L-Serine + indol => H2O + L-Tryptophan | cytosol | 4.2.1.122, 4.2.1.20 | K645_RS02085 and K645_RS02090 | -
chorismate pyruvate-lyase (amino-accepting; anthranilate-forming) | NH3 + Chorismate => H2O + Pyruvate + H+ + Anthranilate | cytosol | 4.1.3.27 | K645_RS02060 and K645_RS02065 | -
Chorismate pyruvatemutase | Chorismate => Prephenate | cytosol | 5.4.99.5 | - | -